One subsystem of Mpul_harm (saranicolesousa/S4WC), a genome-scale metabolic model of an organism or community that the file does not name: 25 reactions and 21 genes.
The model file names no subsystems; reactions are grouped by the subsystem or pathway that their identifiers have in BiGG, VMH, KEGG or MetaCyc, so a group may be only a fragment of its pathway.

- glycerone phosphate + H+ + NADH(2-) → sn-glycerol 3-phosphate(2-) + NAD(1-) in the cytosol. sn-Glycerol-3-phosphate:NAD+ 2-oxidoreductase (1.1.1.8|1.1.1.94), encoded by QBM87814.1 or QBM86169.1. KEGG R00842.
- 1,2-diacyl-sn-glycerol + CTP(4-) → CDP(3-) + H+ + phosphatidate in the cytosol. CTP:1.2-diacyl-sn-glycerol 3-phosphotransferase (2.7.1.174), encoded by QBM88718.1. KEGG R09944.
- CTP(4-) + H+ + phosphatidate → CDP-diacylglycerol(2-) + diphosphate(3-) in the cytosol. CTP:phosphatidate cytidyltransferase (2.7.7.41), encoded by QBM89534.1. KEGG R01799.
- CTP(4-) + H+ + phosphatidate → CDP-diacylglycerol(2-) + diphosphate(3-) in the mitochondrion. CTP:phosphatidate cytidyltransferase (2.7.7.41), encoded by QBM89534.1. KEGG R01799.
- CDP-diacylglycerol(2-) + sn-glycerol 3-phosphate(2-) → CMP(2-) + 1-(3-sn-phosphatidyl)-sn-glycerol 3-phosphate + H+ in the mitochondrion. CDP-diacylglycerol:sn-glycerol-3-phosphate 3-phosphatidyltransferase (2.7.8.5), encoded by QBM87609.1. KEGG R01801.
- H2O + 1-(3-sn-phosphatidyl)-sn-glycerol 3-phosphate → phosphatidylglycerol(1-) + phosphate in the mitochondrion. Phosphatidylglycerophosphate phosphohydrolase (3.1.3.27), encoded by QBM87284.1 or QBM88928.1. KEGG R02029.
- H+ + 3-sn-phosphatidyl-L-serine(1-) → CO2 + phosphatidylethanolamine zwitterion in the cytosol. Phsophatidyl-L-serine carboxy-lyase (4.1.1.65), encoded by QBM85447.1. KEGG R02055.
- S-adenosyl-L-methionine zwitterion + phosphatidylethanolamine zwitterion ⇌ S-adenosyl-L-homocysteine zwitterion + 2 H+ + phosphatidyl-N-methylethanolamine in the cytosol. S-adenosyl-L-methionine:phosphatidylethanolamine N-methyltransferase (2.1.1.17), encoded by QBM88606.1. KEGG R02056.
- S-adenosyl-L-methionine zwitterion + phosphatidyl-N-methylethanolamine ⇌ S-adenosyl-L-homocysteine zwitterion + 2 H+ + phosphatidyl-N,N-dimethylethanolamine in the cytosol. S-adenosyl-L-methionine:phosphatidyl-N-methylethanolamine N-methyltransferase (2.1.1.16|2.1.1.71), encoded by QBM85705.1. KEGG R03424.
- S-adenosyl-L-methionine zwitterion + phosphatidyl-N,N-dimethylethanolamine ⇌ S-adenosyl-L-homocysteine zwitterion + H+ + 1,2-diacyl-sn-glycero-3-phosphocholine in the cytosol. S-adenosyl-L-methionine:phosphatidyl-N-dimethylethanolamine N-methyltransferase (2.1.1.16|2.1.1.71), encoded by QBM85705.1. KEGG R01320.
- H2O + 1,2-diacyl-sn-glycero-3-phosphocholine → 1-O-acyl-sn-glycero-3-phosphocholine(1+) + fatty acid in the cytosol. phosphatidylcholine 2-acylhydrolase (3.1.1.4), encoded by QBM87197.1. KEGG R01315.
- 1-O-acyl-sn-glycero-3-phosphocholine(1+) + acyl-CoA → coenzyme A(4-) + H+ + 1,2-diacyl-sn-glycero-3-phosphocholine in the cytosol. Acyl-CoA:1-acyl-sn-glycero-3-phosphocholine O-acyltransferase (2.3.1.23), encoded by QBM89033.1. KEGG R01318.
- phosphatidylethanolamine zwitterion + coenzyme A(4-) → 1-acyl-sn-glycero-3-phosphoethanolamine + acyl-CoA + 2 H+ in the cytosol. Acyl-CoA:1-acyl-sn-glycero-3-phosphoethanolamine O-acyltransferase (2.3.1.23), encoded by QBM89033.1. KEGG R04480.
- 1-acyl-sn-glycero-3-phosphoethanolamine + H2O → fatty acid + sn-glycero-3-phosphoethanolamine zwitterion in the cytosol. 1-Acyl-sn-glycero-3-phosphoethanolamine aldehydohydrolase (3.1.1.5), encoded by QBM90639.1. KEGG R03416.
- sn-glycero-3-phosphoethanolamine zwitterion + H2O → ethanolaminium(1+) + sn-glycerol 3-phosphate(2-) + H+ in the cytosol. sn-Glycero-3-phosphoethanolamine glycerophosphohydrolase (3.1.4.2|3.1.4.46), encoded by QBM88673.1. KEGG R01470.
- acyl-CoA + glycerone phosphate → 1-acylglycerone 3-phosphate + coenzyme A(4-) in the cytosol. Acyl-CoA:glycerone-phosphate O-acyltransferase (2.3.1.42), encoded by QBM88129.1. KEGG R01013.
- 1-acylglycerone 3-phosphate + NADPH(4-) → 1-acyl-sn-glycerol 3-phosphate + NADP(3-) in the cytosol. 1-acylglycerone phosphate reductase (1.1.1.101), encoded by QBM85730.1 or QBM88125.1. KEGG R02756.
- H2O + 1,2-diacyl-sn-glycero-3-phosphocholine → choline + phosphatidate + 2 H+ in the cytosol. phosphatidylcholine phosphatidohydrolase (3.1.4.4), encoded by QBM86853.1. KEGG R01310.
- ATP(4-) + choline → ADP(3-) + choline phosphate(1-) + H+ in the cytosol. ATP:choline phosphotransferase (2.7.1.32), encoded by QBM85402.1. KEGG R01021.
- choline phosphate(1-) + CTP(4-) + H+ → CDP-choline(1-) + diphosphate(3-) in the cytosol. CTP:choline-phosphate cytidylyltransferase (2.7.7.15), encoded by QBM85436.1. KEGG R01890.
- 1-O-acyl-sn-glycero-3-phosphocholine(1+) + H2O → fatty acid + sn-glycero-3-phosphocholine + H+ in the cytosol. 1-Acyl-sn-glycero-3-phosphocholine acylhydrolase (3.1.1.5), encoded by QBM90639.1. KEGG R02746.
- sn-glycero-3-phosphocholine + H2O → choline + sn-glycerol 3-phosphate(2-) + H+ in the cytosol. sn-Glycero-3-phosphocholine glycerophosphohydrolase (3.1.4.2|3.1.4.46), encoded by QBM88673.1. KEGG R01030.
- phosphatidylethanolamine zwitterion + holo-[acp] → 2-acyl-sn-glycero-3-phosphoethanolamine + acyl-carrier protein in the cytosol. 2-Acyl-sn-glycero-3-phosphoethanolamine O-acyltransferase (2.3.1.40), encoded by QBM86995.1. KEGG R04864.
- 2-acyl-sn-glycero-3-phosphoethanolamine + H2O → fatty acid + sn-glycero-3-phosphoethanolamine zwitterion in the cytosol. L-2-Lysophosphatidylethanolamine aldehydohydrolase (3.1.1.5), encoded by QBM90639.1. KEGG R03417.
- phosphatidylethanolamine zwitterion + H2O → 1-acyl-sn-glycero-3-phosphoethanolamine + fatty acid in the cytosol. phosphatidylethanolamine 2-acylhydrolase (3.1.1.4), encoded by QBM87197.1. KEGG R02053.

Genes: QBM85730.1, QBM88125.1, QBM87814.1, QBM86169.1, QBM85705.1, QBM88606.1, QBM89033.1, QBM86995.1, QBM88129.1, QBM88718.1, QBM85402.1, QBM85436.1, QBM89534.1, QBM87609.1, QBM87197.1, QBM90639.1, QBM87284.1, QBM88928.1, QBM88673.1, QBM86853.1, QBM85447.1

Subsystem: Glycerophospholipid metabolism